One subsystem of Lactobacillus plantarum strain RI-393 (Tjmoutinho/Lactobacillus), a genome-scale metabolic model of Lactiplantibacillus plantarum: 3 reactions and 6 genes.
The model file names no subsystems; reactions are grouped by the subsystem or pathway that their identifiers have in BiGG, VMH, KEGG or MetaCyc, so a group may be only a fragment of its pathway.

- ATP + D-fructose-6-phosphate <-> ADP + H+ + D-fructose-1,6-bisphosphate in the cytosol. ATP:D-fructose-6-phosphate 1-phosphotransferase (EC 2.7.1.11), encoded by 1590_._620_._peg_._2945 or (1590_._620_._peg_._1502 or 1590_._620_._peg_._2037).
- H2O + D-fructose-1,6-bisphosphate -> Phosphate + D-fructose-6-phosphate in the cytosol. D-Fructose-1,6-bisphosphate 1-phosphohydrolase (EC 3.1.3.11), encoded by 1590_._620_._peg_._399 or 1590_._620_._peg_._1628.
- D-fructose-1,6-bisphosphate <-> Glycerone-phosphate + Glyceraldehyde3-phosphate in the cytosol. D-fructose-1,6-bisphosphate D-glyceraldehyde-3-phosphate-lyase (glycerone-phosphate-forming) (EC 4.1.2.13), encoded by 1590_._620_._peg_._318.

Genes: 1590_._620_._peg_._2945, 1590_._620_._peg_._1502, 1590_._620_._peg_._2037, 1590_._620_._peg_._399, 1590_._620_._peg_._1628, 1590_._620_._peg_._318

Subsystem: Methane metabolism